A KEGG organism pathway
Organism: Variovorax sp. PAMC26660 (Prokaryotes > Bacteria > Betaproteobacteria > Variovorax)
Derived from the reference map by orthology, which does not show that the pathway is active here.
Only part of this genome's gene assignments is listed here.

Reaction sequence 1
1) Salicylate => 2,5-Dihydroxybenzoate. Salicylate + NADH + Oxygen + H+ <=> 2,5-Dihydroxybenzoate + NAD+ + H2O (R07709, EC 1.14.13.172). Catalysed by naphthalene 1,2-dioxygenase ferredoxin reductase component: H7F35_31275. Alternatively: Salicylate + NADPH + Oxygen + H+ <=> 2,5-Dihydroxybenzoate + NADP+ + H2O (R07710, EC 1.14.13.172). Catalysed by naphthalene 1,2-dioxygenase ferredoxin reductase component: H7F35_31275.

Further reactions
Naphthalene => cis-1,2-Dihydronaphthalene-1,2-diol. Naphthalene + Oxygen + NADH + H+ <=> cis-1,2-Dihydronaphthalene-1,2-diol + NAD+ (R02968, EC 1.14.12.12). Catalysed by naphthalene 1,2-dioxygenase ferredoxin reductase component: H7F35_31275.
1-Methylnaphthalene => cis-1,2-Dihydroxy-1,2-dihydro-8-methylnaphthalene. 1-Methylnaphthalene + Oxygen + NADH + H+ <=> cis-1,2-Dihydroxy-1,2-dihydro-8-methylnaphthalene + NAD+ (R06909, EC 1.14.12.12). Catalysed by naphthalene 1,2-dioxygenase ferredoxin reductase component: H7F35_31275.
1-Hydroxymethylnaphthalene => 1-Naphthaldehyde. 1-Hydroxymethylnaphthalene + NAD+ <=> 1-Naphthaldehyde + NADH + H+ (R06917, EC 1.1.1.1). Catalysed by S-(hydroxymethyl)glutathione dehydrogenase / alcohol dehydrogenase: H7F35_22540.
(2-Naphthyl)methanol => 2-Naphthaldehyde. (2-Naphthyl)methanol + NAD+ <=> 2-Naphthaldehyde + NADH + H+ (R06927, EC 1.1.1.1). Catalysed by S-(hydroxymethyl)glutathione dehydrogenase / alcohol dehydrogenase: H7F35_22540.
(2-Naphthyl)methanol => cis-1,2-Dihydroxy-1,2-dihydro-7-hydroxymethylnaphthalene. (2-Naphthyl)methanol + Oxygen + NADH + H+ <=> cis-1,2-Dihydroxy-1,2-dihydro-7-hydroxymethylnaphthalene + NAD+ (R06930, EC 1.14.12.12). Catalysed by naphthalene 1,2-dioxygenase ferredoxin reductase component: H7F35_31275.
2-Methylnaphthalene => cis-1,2-Dihydroxy-1,2-dihydro-7-methylnaphthalene. 2-Methylnaphthalene + Oxygen + NADH + H+ <=> cis-1,2-Dihydroxy-1,2-dihydro-7-methylnaphthalene + NAD+ (R06937, EC 1.14.12.12). Catalysed by naphthalene 1,2-dioxygenase ferredoxin reductase component: H7F35_31275.

This pathway is Naphthalene degradation - Variovorax sp. PAMC26660.
KEGG pathway vaz00626
Class: Metabolism > Xenobiotics biodegradation and metabolism

Modules complete in this genome
Salicylate degradation, salicylate => gentisate (M00638)
